AGORA2 Bacillus cereus ATCC 10876: Methionine and cysteine metabolism
Organism: Bacillus cereus ATCC 10876
38 reactions and 76 genes.

1. 2-Hydroxy-3-keto-5-methylthiopentenyl-1-phosphate isomerase (HKMPPI), EC 5.3.2.5
   2-Hydroxy-3-keto-5-methylthiopentenyl-1-phosphate -> 2,3-diketo-5-methylthio-1-phosphopentane  (cytosol)
   Genes: DJ50_RS07740 or WP_000014178.1

2. Acireductone Synthase (Homo Sapiens) (DKMPPD3)
   2,3-diketo-5-methylthio-1-phosphopentane + H2O -> 1,2-Dihydroxy-5-(Methylthio)Pent-1-En-3-One + H+ + phosphate  (cytosol)
   Genes: WP_000027455.1 or DJ50_RS07735

3. Acireductone Dixoygenase 1 (Homo Sapiens) (DKMPPD2)
   1,2-Dihydroxy-5-(Methylthio)Pent-1-En-3-One + O2 -> 2-keto-4-methylthiobutyrate + Formate + H+  (cytosol)
   Genes: DJ50_RS07725

4. 2-keto-4-methylthiobutyrate transamination (UNK3), EC 2.6.1.5, 2.6.1.57
   2-keto-4-methylthiobutyrate + L-glutamate -> 2-Oxoglutarate + L-methionine  (cytosol)
   Genes: DJ50_RS07745

5. Methionine Adenosyltransferase (METAT), EC 2.5.1.6
   ATP + H2O + L-methionine -> S-Adenosyl-L-methionine + phosphate + Diphosphate  (cytosol)
   Genes: DJ50_RS04015

6. Methyltransferase (5MTHCYST), EC 2.1.1.-
   5 Methyltetrahydropteroyltri L glutamate + S-Adenosyl-L-homocysteine + H+ <-> S-Adenosyl-L-methionine + Tetrahydropteroyltri L glutamate  (cytosol)
   Genes: DJ50_RS07915

7. S-Adenosyl-L-methionine DNA cytosine-5--methyltransferase (AMETDNAMT)
   S-Adenosyl-L-methionine + DNA cytosine -> S-Adenosyl-L-homocysteine + DNA 5-methylcytosine + H+  (cytosol)
   Genes: DJ50_RS06005

8. Adenosylhomocysteinase (AHC), EC 3.3.1.1
   S-Adenosyl-L-homocysteine + H2O <-> Adenosine + L-homocysteine  (cytosol)
   Genes: WP_000806320.1 or DJ50_RS16120 or DJ50_RS16115 or DJ50_RS29205 or WP_000798714.1 or DJ50_RS06585 or WP_000184434.1 or WP_000844907.1 or DJ50_RS22825 or WP_000816758.1 or WP_001007287.1 or WP_000709544.1

9. O-Acetyl-L-homoserine acetate-lyase (AHSERL3), EC 2.5.1.49
   O-Acetyl-L-homoserine + Reduced thioredoxin + thiosulfate(2-) <-> Acetate + H+ + L-homocysteine + Sulfite + Oxidized thioredoxin  (cytosol)
   Genes: DJ50_RS06595 or DJ50_RS02950

10. cysteine synthase (Thiosulfate) (CYSS3r), EC 2.5.1.47
   O-Acetyl-L-serine + Reduced thioredoxin + thiosulfate(2-) <-> Acetate + L-cysteine + H+ + Sulfite + Oxidized thioredoxin  (cytosol)
   Genes: DJ50_RS21930 or WP_001103881.1 or WP_002000011.1 or DJ50_RS00265 or DJ50_RS16200

11. Cysteine Desulfhydrase (CYSDS), EC 4.4.1.1
   L-cysteine + H2O -> Hydrogen sulfide + Ammonium + Pyruvate  (cytosol)
   Genes: DJ50_RS06020 or (WP_001175829.1 or DJ50_RS00480 or WP_000122306.1 or DJ50_RS06590)

12. O-acetylhomoserine (thiol)-lyase (AHSERL2), EC 2.5.1.49
   O-Acetyl-L-homoserine + Hydrogen sulfide -> Acetate + H+ + L-homocysteine  (cytosol)
   Genes: 526980.3.544.peg

13. Cystathionine Beta-Synthase (CYSTS), EC 4.2.1.22
   L-homocysteine + L-serine -> L-cystathionine + H2O  (cytosol)
   Genes: 526980.3.1927_5.peg or 526980.3.2721_5.peg or 526980.3.5451_8.peg

14. Cystathionine G-Lyase (CYSTGL), EC 4.4.1.1
   L-cystathionine + H2O -> 2-Oxobutanoate + L-cysteine + Ammonium  (cytosol)
   Genes: DJ50_RS06020

15. O-Acetyl-L-homoserine succinate-lyase (adding cysteine) (METB1), EC 2.5.1.48
   O-Acetyl-L-homoserine + L-cysteine -> Acetate + L-cystathionine + H+  (cytosol)
   Genes: 526980.3.5299.peg

16. cystathionine b-lyase (CYSTL), EC 4.4.1.8
   L-cystathionine + H2O -> L-homocysteine + Ammonium + Pyruvate  (cytosol)
   Genes: 526980.3.5298_18.peg

17. Methionine Synthase (METS), EC 2.1.1.13
   5-Methyltetrahydrofolate + L-homocysteine -> H+ + L-methionine + 5,6,7,8-Tetrahydrofolate  (cytosol)
   Genes: 526980.3.5301.peg

18. methionine g lyase (METGL), EC 4.4.1.11
   H2O + L-methionine -> 2-Oxobutanoate + Methanethiol + Ammonium  (cytosol)
   Genes: WP_001046613.1

19. L-methionine methanethiol-lyase (METML)
   L-methionine <-> 2-Aminobut-2-enoate + Methanethiol  (cytosol)
   Genes: WP_001046613.1

20. L-methionine-S-oxide reductase, reversible (METSOXR1r), EC 1.8.4.13, 1.8.4.14
   L-Methionine Sulfoxide + Reduced thioredoxin <-> H2O + L-methionine + Oxidized thioredoxin  (cytosol)
   Genes: DJ50_RS21875 or DJ50_RS03100

21. 5 methyltetrahydropteroyltriglutamate homocysteine S methyltransferase (MTHPTGHM), EC 2.1.1.14
   5 Methyltetrahydropteroyltri L glutamate + L-homocysteine -> L-methionine + Tetrahydropteroyltri L glutamate  (cytosol)
   Genes: 526980.3.5177_18.peg

22. 3-sulfolactate bisulfite-lyase (SLBSL)
   3-Sulfolactate <-> H+ + Pyruvate + Sulfite  (cytosol)
   Genes: WP_000610162.1 or DJ50_RS14950 or DJ50_RS02000 or DJ50_RS26810

23. 3-Mercaptopyruvate:Cyanide Sulfurtransferase (HMR_6515), EC 2.8.1.2
   3-mercaptopyruvate + Sulfite -> Pyruvate + thiosulfate(2-)  (cytosol)
   Genes: DJ50_RS07325 or WP_000815856.1

24. O-succinylhomoserine lyase reversible (SHSL1r), EC 4.2.99.9
   L-cysteine + O-Succinyl-L-homoserine <-> L-cystathionine + H+ + Succinate  (cytosol)
   Genes: DJ50_RS06595 or WP_000103892.1 or WP_001201908.1

25. cysteine synthase (CYSS), EC 2.5.1.47
   O-Acetyl-L-serine + Hydrogen sulfide -> Acetate + L-cysteine + H+  (cytosol)
   Genes: 526980.3.1927_5.peg or 526980.3.2721_5.peg or 526980.3.5451_8.peg

26. O-succinylhomoserine lyase (H2S), irreversible (SHSL2), EC 4.2.99.9
   Hydrogen sulfide + O-Succinyl-L-homoserine -> H+ + L-homocysteine + Succinate  (cytosol)
   Genes: DJ50_RS02950

27. S-adenosylhomocysteine nucleosidase reversible (AHCYSNS_r), EC 3.2.2.9
   S-Adenosyl-L-homocysteine + H2O <-> Adenine + S-Ribosyl-L-homocysteine  (cytosol)
   Genes: (DJ50_RS18325 or DJ50_RS06010 or WP_000859284.1 or WP_000820810.1 or DJ50_RS16540) and (DJ50_RS16540 or DJ50_RS06010 or DJ50_RS18325)

28. S-ribosylhomocysteine cleavage enzyme (RHCCE), EC 4.4.1.21
   S-Ribosyl-L-homocysteine -> 4,5-dihydroxy-2,3-pentanedione + L-homocysteine  (cytosol)
   Genes: WP_001141371.1 or DJ50_RS03870

29. S-adenosyl-L-methionine:(S)-corytuberine N-methyltransferase (AMETNMT)
   S-Adenosyl-L-methionine + (S)-Corytuberine <-> S-Adenosyl-L-homocysteine + Magnoflorine  (cytosol)
   Genes: DJ50_RS24710 or WP_000444389.1

30. S-adenosyl-L-methionine:S-adenosyl-L-methionine 3-amino-3-carboxypropyltransferase (AMTH3A3CPT)
   3 S-Adenosyl-L-methionine <-> 3 5-Methylthioadenosine + 4 H+ + Nicotianamine  (cytosol)
   Genes: WP_001103881.1 or DJ50_RS21930 or WP_002000011.1 or DJ50_RS16200 or DJ50_RS00265

31. homoserine O-trans-acetylase (HSERTA), EC 2.3.1.31
   Acetyl-CoA + L-homoserine <-> O-Acetyl-L-homoserine + CoA  (cytosol)
   Genes: 526980.3.5871.peg

32. homoserine O-succinyltransferase (HSST), EC 2.3.1.46
   L-homoserine + Succinyl-CoA -> CoA + O-Succinyl-L-homoserine  (cytosol)
   Genes: 526980.3.545.peg

33. O-succinylhomoserine lyase (elimination) (SHSL4)
   H2O + O-Succinyl-L-homoserine -> 2-Oxobutanoate + H+ + Ammonium + Succinate  (cytosol)
   Genes: WP_001201908.1 or WP_000103892.1 or DJ50_RS06595

34. 3-Mercaptolactate:NAD+ Oxidoreductase (MCLOR), EC 1.1.1.27
   3-Mercaptolactate + NAD+ <-> H+ + 3-mercaptopyruvate + NADH  (cytosol)
   Genes: DJ50_RS01005 or WP_000820652.1 or WP_000715328.1 or DJ50_RS21530 or WP_000715352.1 or DJ50_RS03485

35. 3-Mercaptopyruvate Sulfurtransferase (MCPST), EC 2.8.1.2
   hydrogen cyanide + 3-mercaptopyruvate -> H+ + Pyruvate + thiocyanate  (cytosol)
   Genes: DJ50_RS07325 or WP_000815856.1

36. RE3009C
   Phosphoadenosine phosphosulfate + Reduced thioredoxin -> 2 H+ + adenosine 3,5-bismonophosphate(4-) + Sulfite + Oxidized thioredoxin  (cytosol)
   Genes: DJ50_RS23685 and DJ50_RS23685

37. Serine acetyltransferase (EC 2.3.1.30) (SERATi)
   Acetyl-CoA + L-serine -> O-Acetyl-L-serine + CoA  (cytosol)
   Genes: 526980.3.2484_1.peg or 526980.3.5035_3.peg

38. L-Serine Ammonia-Lyase Ec:4.3.1.17 (r0060)
   L-serine -> Ammonium + Pyruvate  (cytosol)
   Genes: (DJ50_RS07215 or DJ50_RS18535) and (DJ50_RS07210 or DJ50_RS18540)